Rhamnolipid Biosynthesis RL(14:1(3-OH,7Z)/16:1(3-OH,9Z)) (PW123760)

Organism: Pseudomonas aeruginosa
Category: Metabolic

Reactions among these elements:
1. 2 (3R)-3-Hydroxyacyl-[acyl-carrier protein]  + Water => HAA(14:1(3-OH,7Z)/16:1(3-OH,9Z)) + Hydrogen Ion + 2 [Acyl-carrier protein]; catalysed by Rhamnosyltransferase subunit A (rhlA)
2. Glucose 6-phosphate <=> Glucose 1-phosphate; catalysed by Phosphomannomutase/phosphoglucomutase (algC)
3. Thymidine 5'-triphosphate + Glucose 1-phosphate => dTDP-D-glucose + Pyrophosphate; catalysed by Glucose-1-phosphate thymidylyltransferase
4. dTDP-D-glucose => dTDP-4-dehydro-6-deoxy-D-glucose + Water; catalysed by dTDP-glucose 4,6-dehydratase
5. dTDP-4-dehydro-6-deoxy-D-glucose <=> dTDP-4-dehydro-β-L-rhamnose; catalysed by dTDP-4-dehydrorhamnose 3,5-epimerase (rmlC)
6. dTDP-4-dehydro-β-L-rhamnose + NADPH + Hydrogen Ion => NADP + dTDP-β-L-rhamnose; catalysed by dTDP-4-Dehydrorhamnose reductase, dTDP-4-dehydrorhamnose reductase

Proteins:
Phosphomannomutase/phosphoglucomutase (algC, P26276); dTDP-4-dehydrorhamnose 3,5-epimerase (rmlC, Q7AYQ8); dTDP-4-dehydrorhamnose 3,5-epimerase (rmlC, Q9HU21); 3-(3-Hydroxydecanoyloxy)decanoate synthase (rhlA, Q51559); Glucose-1-phosphate thymidylyltransferase; dTDP-glucose 4,6-dehydratase; dTDP-4-dehydrorhamnose reductase; Rhamnosyltransferase chain B; Rhamnosyltransferase 2

Genes in the diagram:
rmlA, rmlB, rmlD, rhlB, rhlC

Metabolites:
(3R)-3-Hydroxyacyl-[acyl-carrier protein] ; [ACP]; [Acyl-carrier protein]; diRL(14:1(3-OH,7Z)/16:1(3-OH,9Z)); dTDP-4-dehydro-6-deoxy-D-glucose; dTDP-4-dehydro-β-L-rhamnose; dTDP-D-glucose; dTDP-β-L-rhamnose; Fatty acid; Glucose 1-phosphate; Glucose 6-phosphate; HAA(14:1(3-OH,7Z)/16:1(3-OH,9Z)); Hydrogen Ion; Magnesium; monoRL(14:1(3-OH,7Z)/16:1(3-OH,9Z)); NAD; NADP; NADPH; Pyrophosphate; Thymidine 5'-triphosphate; Water

Summary:
Rhamnolipids (RL) consist of a fatty acyl moiety composed of a 3-(3-hydroxyalkanoyloxy)alkaloid acid (HAA) and a sugar moiety composed of one or two rhamnose sugars. Rhamnolipids function as surfactants and virulence factors and are involved in biofilm formation and cell motility. The rhamnose sugar component is produced via the dTDP-L-rhamnose biosynthetic pathway which forms dTDP-L-rhamnose from glucose 6-phosphate (G6P) in five steps. First, glucose 6-phosphate is converted into glucose 1-phosphate (G1P) via the enzyme phosphoglucomutase (AlgC). Second, glucose 1-phosphate is converted into dTDP-D-glucose via the enzyme glucose-1-phosphate thymidylyltransferase (RmlA). Third, dTDP-D-glucose is converted into dTDP-4-dehydro-6-deoxy-D-glucose via the enzyme dTDP-glucose 4,6-dehydratase (RmlB). Fourth, dTDP-4-dehydro-6-deoxy-D-glucose is converted into dTDP-4-dehydro-L-rhamnose via the enzyme dTDP-4-dehydrorhamnose 3,5-epimerase (RmlC). Fifth, dTDP-4-dehydro-L-rhamnose is converted into dTDP-L-rhamnose via the enzyme dTDP-4-dehydrorhamnose reductase (RmlD). The HAA component is synthesized from 3-hydroxyacyl-[acyl-carrier protein] diverted from fatty acid biosynthesis via the enzyme 3-(3-hydroxydecanoyloxy)decanoate synthase (RhIA). The final step in rhamnolipid biosynthesis is the formation of the glycosidic link between the rhamnose sugar component and the HAA component. This is accomplished by two rhamnosyltransferases (RhlB and RhlC) which catalyze sequential glycosyl transfer reactions to first form mono-rhamnolipids (via RhIB) and then di-rhamnolipids (via RhIC). RHlA, RHlB, and RHlC are associated with the inner membrane.

References:
PMID 16160828, PMID 10521708, PMID 30919102, PMID 18326581